AGORA2 Campylobacter jejuni subsp jejuni 04197: Exchange/demand reaction
Organism: Campylobacter jejuni subsp jejuni 04197
129 reactions and 107 genes.

reaction | equation | compartment | EC | gene rule | PMID
DM_atp_c_: Demand for ATP, Cytosolic | ATP + H2O => ADP + H+ + phosphate | cytosol | - | - | -
dreplication: DNA replication | => DNA replication | cytosol | - | (CJMHH4_RS03420 or WP_002858833.1) and (WP_002858822.1 or CJMHH4_RS03410) and unknown genes and WP_002851175.1 and unknown gene and CJMHH4_RS03415 and unknown gene and (WP_002867521.1 or CJMHH4_RS03165) and unknown gene and CJMHH4_RS08255 and CJMHH4_RS07410 and unknown genes and (CJMHH4_RS00225 or WP_002907814.1 or WP_002851181.1) and (CJMHH4_RS01880 or WP_019108946.1) and CJMHH4_RS04635 and CJMHH4_RS05485 and (WP_002907809.1 or CJMHH4_RS02095 or WP_002865738.1 or CJMHH4_RS07495) and unknown genes | -
pbiosynthesis: Protein biosynthesis | => Protein biosynthesis | cytosol | - | unknown gene and CJMHH4_RS03220 and CJMHH4_RS07900 and CJMHH4_RS08085 and CJMHH4_RS03185 and CJMHH4_RS04705 and CJMHH4_RS01440 and CJMHH4_RS05575 and CJMHH4_RS04050 and CJMHH4_RS00380 and CJMHH4_RS03255 and CJMHH4_RS03235 and CJMHH4_RS03620 and (CJMHH4_RS02440 or WP_002851657.1) and CJMHH4_RS03210 and CJMHH4_RS05285 and CJMHH4_RS02425 and CJMHH4_RS03190 and CJMHH4_RS00950 and CJMHH4_RS04325 and CJMHH4_RS02090 and CJMHH4_RS00470 and CJMHH4_RS00475 and CJMHH4_RS02100 and CJMHH4_RS06965 and CJMHH4_RS02830 and CJMHH4_RS01600 and CJMHH4_RS04675 and CJMHH4_RS03225 and CJMHH4_RS02050 and CJMHH4_RS08415 and CJMHH4_RS03215 and CJMHH4_RS01475 and CJMHH4_RS04275 and CJMHH4_RS01370 and CJMHH4_RS03260 and CJMHH4_RS09150 and CJMHH4_RS03270 and CJMHH4_RS05335 and CJMHH4_RS03195 and CJMHH4_RS03265 and CJMHH4_RS03980 and unknown gene and CJMHH4_RS04655 and CJMHH4_RS06730 and CJMHH4_RS03240 and CJMHH4_RS03205 and CJMHH4_RS00465 and CJMHH4_RS01450 and CJMHH4_RS01445 and CJMHH4_RS00480 and CJMHH4_RS03200 and CJMHH4_RS04885 and CJMHH4_RS05610 and unknown gene and CJMHH4_RS07990 and CJMHH4_RS01145 and CJMHH4_RS02040 and CJMHH4_RS07300 and CJMHH4_RS03615 and CJMHH4_RS04340 and CJMHH4_RS03250 and unknown gene and CJMHH4_RS02420 and unknown gene and CJMHH4_RS01365 and CJMHH4_RS03245 and CJMHH4_RS03015 and CJMHH4_RS00455 and (CJMHH4_RS08180 or WP_002851521.1) and CJMHH4_RS03230 and CJMHH4_RS03180 and CJMHH4_RS09030 and CJMHH4_RS08620 and CJMHH4_RS01290 and CJMHH4_RS08625 and CJMHH4_RS03275 | -
rtranscription: RNA transcription | => RNA transcription | cytosol | - | CJMHH4_RS02845 and CJMHH4_RS00240 and CJMHH4_RS05405 and CJMHH4_RS00460 and unknown gene and CJMHH4_RS01435 and CJMHH4_RS04660 and CJMHH4_RS01430 and (WP_019108942.1 or CJMHH4_RS01745) and unknown gene and (CJMHH4_RS04880 or WP_002853349.1) and unknown gene and CJMHH4_RS01550 | -
Boundary reactions, cytosol, leaves the system: 4-Hydroxy-benzyl alcohol; 5-deoxyribose; 5-Methylthio-D-ribose; S-Adenosyl-4-methylthio-2-oxobutanoate; Sodium; Biotin; 5-Deoxyadenosine; KDO(2)-lipid IV(A) with laurate; [ThiS protein].
Boundary reactions, cytosol, both ways: 4,5-dihydroxy-2,3-pentanedione; Produced biomass; Sulfur; Thiocarboxy-[ThiS protein].
Boundary reactions, extracellular space, both ways: 2-Demethylmenaquinone 8; 7-Aminoclonazepam; chenodeoxycholate; Acetate; Acetaldehyde; Adenine; 2-Oxoglutarate; L-alanyl-L-aspartate; L-alanyl-L-glutamine; L-alanyl-L-glutamate; L-alanylglycine; L-alanyl-L-histidine; L-alanyl-L-leucine; L-alanyl-L-threonine; 7-Amino Nitrozepam; L-asparagine; arsenite; arsenate; L-aspartate; benzoate; Benzamide; calcium(2+); Cadmium; L-cysteinylglycine; Chloramphenicol; Cholate; Citrate; Chloride; Carbon dioxide; Co2+; Cu2+; L-cysteine; Clonazepam; deoxycholic acid; laurate; glycochenodeoxycholate; Dimethyl sulfide; Dimethyl sulfoxide; Fe2+; Fe3+; Ferrichrome; Fumarate; D-Galactose; glycolaldehyde; glycocholate; D-glucose; L-glutamate; Glycine; Glycyl-L-asparagine; Glycyl-L-aspartate; Glycerol 3-phosphate; Gly-Cys; Glycyl-L-glutamine; Glycyl-L-glutamate; Glycylleucine; Glycyl-L-methionine; Glycylphenylalanine; Glycylproline; Glycyl-L-tyrosine; proton; Water; Hg2+; L-isoleucine; potassium; D-lactate; L-lactate; L-leucine; L-malate; methanol; D-Methionine; L-methionine; L-methionyl-L-alanine; L-methionine-R-sulfoxide; L-Methionine Sulfoxide; magnesium; Mn2+; Menaquinone 8; Sodium; Nicotinate; Nicotinamide; Nitrosochloramphenicol; Ammonium; NMN; Nitrite; Nitrate; Nitrazepam, Benzalin, Neozepam; O2; oxalate(2-); Lead; p-Cresol; Protoheme; hydrogenphosphate; Pimelate; (R)-Pantothenate; Diphosphate; L-proline; Pyruvate; Riboflavin; L-serine; sulfate; Spermidine; Succinate; Taurine; taurocholate; taurochenodeoxycholate; Taurodeoxycholic acid; Thiamin; trimethylamine; Trimethylamine N-oxide; tetradecanoate (n-C14:0); L-valine; Zinc.